succinate to cytochrome c oxidase via plastocyanin in an organism or community that the file does not name
Subsystem of AOryzifermentans (Anna-cell/mimeco), a genome-scale metabolic model of an organism or community that the file does not name. It holds 7 reactions and 3 genes.

1. Ferrocytochrome-c:oxygen oxidoreductase (rxn00058_c0), EC 1.9.3.1
   4 H+ + O2 + 4 Cytochrome c2+ → 2 H2O + 4 Cytochrome c3+  (cytosol)
   Genes: WP_006116680.1

2. fumarate reductase (rxn08527_c0), EC 1.3.5.1
   Fumarate + Menaquinol 8 → Succinate + Menaquinone 8  (cytosol)
   Genes: WP_063353254.1

3. fumarate reductase complex (i.e. FRD, involved in anaerobic respiration, repressed in aerobic respiration) (rxn09272_c0), EC 1.3.5.1
   Succinate + Ubiquinone-8 → Fumarate + Ubiquinol-8  (cytosol)
   Genes: WP_006116624.1 or WP_063353254.1

4. fumarate reductase (rxn08528_c0), EC 1.3.5.1
   Fumarate + 2-Demethylmenaquinol 8 → Succinate + 2-Demethylmenaquinone 8  (cytosol)
   Genes: WP_063353254.1

5. Succinic dehydrogenase (rxn09417_c0), EC 1.3.5.1
   Succinate + Ubiquinone-6 → Fumarate + Ubiquinol-6  (cytosol)
   Genes: WP_006116624.1 or WP_063353254.1

6. succinate dehydrogenase (menaquinol 7:0 proton) (rxn13706_c0), EC 1.3.5.1
   Fumarate [cytosol] + mql7 [extracellular space] ⇌ Succinate [cytosol] + Menaquinone 7 [extracellular space]
   Genes: WP_063353254.1

7. succinate dehydrogenase (methylmenaquinol 7: 0proton) (rxn13707_c0), EC 1.3.5.1
   Fumarate [cytosol] + methymenaquinol 7 [extracellular space] → Succinate [cytosol] + methylmenaquinone 7 [extracellular space]
   Genes: WP_063353254.1